Glutathione metabolism in Bacteroides oleiciplenus (metagenomic species pangenome msp_1578c)
Subsystem of Gut microbiome atlas model msp_1578c, a genome-scale metabolic model of Bacteroides oleiciplenus (metagenomic species pangenome msp_1578c). It holds 8 reactions.
The model file names no subsystems; reactions are grouped by the subsystem or pathway that their identifiers have in BiGG, VMH, KEGG or MetaCyc, so a group may be only a fragment of its pathway.

- NADP + Isocitrate -> NADPH + CO2 + 2-Oxoglutarate in the cytosol. Isocitrate:NADP+ oxidoreductase (decarboxylating) (EC 1.1.1.42), no gene assigned.
- S-Adenosylmethioninamine + Cadaverine -> H+ + 5-Methylthioadenosine + Aminopropylcadaverine in the cytosol. S-adenosylmethioninamine:cadaverine 3-aminopropyltransferase (EC 2.5.1.16), no gene assigned.
- NADPH + H+ + Oxidized glutathione -> NADP + 2 GSH in the cytosol. glutathione:NADP+ oxidoreductase (EC 1.6.4.2, 1.8.1.7), no gene assigned.
- H2O2 + 2 GSH -> 2 H2O + Oxidized glutathione in the cytosol. Glutathione:hydrogen-peroxide oxidoreductase (EC 1.11.1.9), no gene assigned.
- H2O + GSH <-> L-Glutamate + Cys-Gly in the cytosol. glutathione hydralase (periplasmic) (EC 2.3.2.2, 3.4.11.4), no gene assigned.
- H2O + Cys-Gly <-> Glycine + L-Cysteine in the cytosol. membrane alanyl aminopeptidase (EC 3.4.11.2, 3.4.11.1, 3.4.11.23, 3.4.13.3), no gene assigned.
- H2O + 2'-Deoxyribonucleoside diphosphate + Tryparedoxin disulfide -> 2 H+ + Ribonucleoside diphosphate + Tryparedoxin in the cytosol. 2'-deoxyribonucleoside-diphosphate:tryparedoxin-disulfide (EC 1.17.4.1), no gene assigned.
- TSH + Ribonucleoside diphosphate -> H2O + TSST + 2'-Deoxyribonucleoside diphosphate in the cytosol. 2'-deoxyribonucleoside-diphosphate:trypanothione-disulfide (EC 1.17.4.1), no gene assigned.